Streptomycin biosynthesis in an organism or community that the file does not name
Subsystem of outputA (diCenzo-GC/Tn-Core), a genome-scale metabolic model of an organism or community that the file does not name. It holds 6 reactions and 11 genes.
The model file names no subsystems; reactions are grouped by the subsystem or pathway that their identifiers have in BiGG, VMH, KEGG or MetaCyc, so a group may be only a fragment of its pathway.

1. dTTP:alpha-D-glucose-1-phosphate thymidylyltransferase, EC 2.7.7.24
   TTP + Glucose-1-phosphate ⇌ dTDPglucose + PPi  (cytosol)
   Genes: smb21324

2. dTDPglucose 4,6-hydro-lyase, EC 4.2.1.46
   dTDPglucose → H2O + dTDP-4-oxo-6-deoxy-D-glucose  (cytosol)
   Genes: smb21326 or smb20239 or smb21052 or smb21426 or smb20458

3. dTDP-4-dehydro-6-deoxy-D-glucose 3,5-epimerase, EC 5.1.3.13
   dTDP-4-oxo-6-deoxy-D-glucose ⇌ dTDP-4-oxo-L-rhamnose  (cytosol)
   Genes: smb21325 or smb21428

4. dTDP-6-deoxy-L-mannose:NADP+ 4-oxidoreductase, EC 1.1.1.133
   NADP + dTDP-rhamnose ⇌ H+ + NADPH + dTDP-4-oxo-L-rhamnose  (cytosol)
   Genes: smb21327

5. myo-Inositol:NAD+ 2-oxidoreductase, EC 1.1.1.18
   NAD + L-Inositol ⇌ H+ + NADH + 2-Inosose  (cytosol)
   Genes: smb20899

6. ATP:D-glucose 6-phosphotransferase, EC 2.7.1.1, 2.7.1.2
   ATP + D-Glucose ⇌ ADP + D-glucose-6-phosphate  (cytosol)
   Genes: smc02835

Genes: smb21324, smb20899, smb21326, smb20239, smb21052, smb21426, smb20458, smc02835, smb21325, smb21428, smb21327